A KEGG organism pathway
Organism: Zymomonas mobilis subsp. mobilis ATCC 10988 (Prokaryotes > Bacteria > Alphaproteobacteria > Zymomonas)
Derived from the reference map by orthology, which does not show that the pathway is active here.

[Interactions and regulation (reference wiring, genes placed by orthology)]
  Key: -> activation, -| inhibition, => induced expression, =| repressed expression, --- binding, -+- dissociation, ..> indirect effect, -/- lost interaction, ... state change.
  Zmob_0023 [ptsH] -> Zmob_0024 [manXa] (phosphorylation)
  Zmob_0024 [manXa] is linked to D-Mannose 6-phosphate (relation type not given)
  D-Mannose is linked to Zmob_0024 [manXa] (relation type not given)
  Nitrogen is linked to Zmob_0768 [ptsN] (relation type not given)

[Genes]
  Zmob_0023: Phosphotransferase system, phosphocarrier protein HPr [K02784]
  Zmob_0024: PTS system fructose subfamily IIA component [K02793; EC 2.7.1.191]
  Zmob_1488: PTSINtr with GAF domain, PtsP [K08484; EC 2.7.3.9]
  Zmob_0768: putative PTS IIA-like nitrogen-regulatory protein PtsN [K02806; EC 2.7.1.-]

[Compounds on the reference map, across all species]
Pyruvate; D-Glucose; Ascorbate; Phosphoenolpyruvate; Sucrose; D-Glucose 6-phosphate; D-Fructose; D-Galactose; N-Acetyl-D-glucosamine; D-Mannose; Cellobiose; Maltose; Lactose; D-Mannose 6-phosphate; D-Glucosamine; D-Glucosamine 6-phosphate; D-Fructose 1,6-bisphosphate; N-Acetyl-D-glucosamine 6-phosphate; Mannitol; D-Mannitol 1-phosphate; alpha,alpha'-Trehalose 6-phosphate; Nitrogen; D-Sorbitol; alpha,alpha-Trehalose; D-Fructose 1-phosphate; Sorbitol 6-phosphate; D-Galactose 6-phosphate; N-Acetyl-D-galactosamine; Salicin; Sorbose; Chitobiose; Galactitol; D-Glucoside; D-Galactosamine; N-Acetylmuramate; Sorbose 1-phosphate; Maltose 6'-phosphate; 2-Amino-2-deoxy-D-gluconate; 6-Phospho-beta-D-glucosyl-(1,4)-D-glucose; Lactose 6'-phosphate; Arbutin; Arbutin 6-phosphate; Salicin 6-phosphate; Galactitol 1-phosphate; N-Acetyl-D-galactosamine 6-phosphate; D-Galactosamine 6-phosphate; 2-O-(alpha-D-Mannosyl)-D-glycerate; L-Ascorbate 6-phosphate; Fructoselysine; Fructoselysine 6-phosphate; Sucrose 6-phosphate; N-Acetylmuramic acid 6-phosphate; 2-O-(6-Phospho-alpha-mannosyl)-D-glycerate; D-Glucosaminate-6-phosphate; Glucoselysine; Glucoselysine-6-phosphate; N,N'-Diacetylchitobiose 6'-phosphate

The pathway described above: Phosphotransferase system (PTS) - Zymomonas mobilis subsp. mobilis ATCC 10988
KEGG pathway zmm02060
Class: Environmental Information Processing > Membrane transport

The phosphoenolpyruvate (PEP)-dependent phosphotransferase system (PTS) is a major mechanism used by bacteria for uptake of carbohydrates, particularly hexoses, hexitols, and disaccharides, where the source of energy is from PEP. The PTS consists of two general components, enzyme I (EI) and histidine phosphocarrier protein (HPr), and of membrane-bound sugar specific permeases (enzymes II). Each enzyme II (EII) complex consists of one or two hydrophobic integral membrane domains (domains C and D) and two hydrophilic domains (domains A and B). EII complexes may exist as distinct proteins or as a single multidomain protein. The PTS catalyzes the uptake of carbohydrates and their conversion into their respective phosphoesters during transport. There are four successive phosphoryl transfers in the PTS. Initial autophosphorylation of EI, using PEP as a substrate, is followed by transfer of the phosphoryl group from EI to HPr. EIIA catalyzes the self-phosphoryl transfer from HPr after which the phosphoryl group is transferred to histidine or cysteine residues of EIIB. The sugar is transported through the membrane-bound EIIC and is phosphorylated by the appropriate sugar-specific EIIB.

[Related pathways]
  Fructose and mannose metabolism
